Lactobacillus salivarius strain LMG 14477 (Tjmoutinho/Lactobacillus): Purine metabolism
Organism: Ligilactobacillus salivarius
44 reactions and 34 genes.
The model file names no subsystems; reactions are grouped by the subsystem or pathway that their identifiers have in BiGG, VMH, KEGG or MetaCyc, so a group may be only a fragment of its pathway.

1. ATP phosphohydrolase (protein-secreting), EC 3.6.1.15, 3.6.1.3, 3.6.1.5
   H2O + ATP → ADP + Phosphate + H+  (cytosol)
   Genes: 1624__SBML_DOTESBML_DOT__peg_._1606 or 1624__SBML_DOTESBML_DOT__peg_._312

2. guanosine-3',5'-bis(diphosphate) 3'-diphosphohydrolase, EC 3.1.7.2
   H2O + Guanosine 3',5'-bis(diphosphate) → PPi + GDP  (cytosol)
   Genes: 1624__SBML_DOTESBML_DOT__peg_._899

3. ATP:AMP phosphotransferase, EC 2.7.4.3
   ATP + AMP + H+ ⇌ 2 ADP  (cytosol)
   Genes: 1624__SBML_DOTESBML_DOT__peg_._1622

4. 2'-Deoxyguanosine 5'-triphosphate:oxydized-thioredoxin 2'-oxidoreductase, EC 1.17.4.2
   GTP + trdrd → H2O + dGTP + trdox  (cytosol)
   Genes: 1624__SBML_DOTESBML_DOT__peg_._1514

5. ATP:dGDP phosphotransferase, EC 2.7.4.6
   ATP + dGDP ⇌ ADP + dGTP  (cytosol)
   Genes: 1624__SBML_DOTESBML_DOT__peg_._70

6. ATP:deoxyguanosine 5'-phosphotransferase, EC 2.7.1.113
   ATP + Deoxyguanosine ⇌ ADP + H+ + dGMP  (cytosol)
   Genes: ((1624__SBML_DOTESBML_DOT__peg_._1885 or 1624__SBML_DOTESBML_DOT__peg_._641) and (1624__SBML_DOTESBML_DOT__peg_._1885 or 1624__SBML_DOTESBML_DOT__peg_._641)) or (1624__SBML_DOTESBML_DOT__peg_._1885 or 1624__SBML_DOTESBML_DOT__peg_._641)

7. ATP:(d)GMP phosphotransferase, EC 2.7.4.12, 2.7.4.8
   ATP + H+ + dGMP ⇌ ADP + dGDP  (cytosol)
   Genes: 1624__SBML_DOTESBML_DOT__peg_._735 or 1624__SBML_DOTESBML_DOT__peg_._735

8. Adenosine ribohydrolase, EC 3.2.2.1, 3.2.2.7, 3.2.2.8
   H2O + Adenosine ⇌ D-Ribose + Adenine  (cytosol)
   Genes: 1624__SBML_DOTESBML_DOT__peg_._895

9. Xanthosine ribohydrolase, EC 3.2.2.1, 3.2.2.8
   H2O + Xanthosine ⇌ D-Ribose + XAN  (cytosol)
   Genes: 1624__SBML_DOTESBML_DOT__peg_._895

10. Inosine ribohydrolase, EC 3.2.2.1, 3.2.2.2, 3.2.2.8
   H2O + Inosine ⇌ D-Ribose + HYXN  (cytosol)
   Genes: 1624__SBML_DOTESBML_DOT__peg_._895

11. Guanosine ribohydrolase, EC 3.2.2.1, 3.2.2.8
   H2O + Guanosine ⇌ D-Ribose + Guanine  (cytosol)
   Genes: 1624__SBML_DOTESBML_DOT__peg_._895

12. GMP:diphosphate 5-phospho-alpha-D-ribosyltransferase, EC 2.4.2.22, 2.4.2.7, 2.4.2.8
   PRPP + Guanine → PPi + H+ + GMP  (cytosol)
   Genes: 1624__SBML_DOTESBML_DOT__peg_._1580

13. inosine-5'-phosphate:NADP+ oxidoreductase (aminating), EC 1.6.6.8, 1.7.1.7
   NADPH + 2 H+ + GMP → NADP + NH3 + IMP  (cytosol)
   Genes: 1624__SBML_DOTESBML_DOT__peg_._1338

14. IMP:L-aspartate ligase (GDP-forming), EC 6.3.4.4
   GTP + L-Aspartate + IMP → Phosphate + GDP + 2 H+ + Adenylosuccinate  (cytosol)
   Genes: 1624__SBML_DOTESBML_DOT__peg_._1955

15. N6-(1,2-dicarboxyethyl)AMP AMP-lyase (fumarate-forming), EC 4.3.2.2
   Adenylosuccinate ⇌ AMP + Fumarate  (cytosol)
   Genes: 1624__SBML_DOTESBML_DOT__peg_._644 or 1624__SBML_DOTESBML_DOT__peg_._644

16. 1-(5'-Phosphoribosyl)-5-amino-4-(N-succinocarboxamide)-imidazole AMP-lyase, EC 4.3.2.2
   SAICAR ⇌ H+ + Fumarate + AICAR  (cytosol)
   Genes: 1624__SBML_DOTESBML_DOT__peg_._644 or 1624__SBML_DOTESBML_DOT__peg_._644

17. 10-Formyltetrahydrofolate:5'-phosphoribosyl-5-amino-4-imidazolecarboxamide formyltransferase, EC 2.1.2.3
   10-Formyltetrahydrofolate + AICAR ⇌ Tetrahydrofolate + FAICAR  (cytosol)
   Genes: 1624__SBML_DOTESBML_DOT__peg_._796 and 1624__SBML_DOTESBML_DOT__peg_._796

18. 10-Formyltetrahydrofolate:5'-phosphoribosylglycinamide formyltransferase, EC 2.1.2.2
   10-Formyltetrahydrofolate + GAR ⇌ H+ + Tetrahydrofolate + N-Formyl-GAR  (cytosol)
   Genes: 1624__SBML_DOTESBML_DOT__peg_._795 or 1624__SBML_DOTESBML_DOT__peg_._795

19. 5'-Phosphoribosylformylglycinamide:L-glutamine amido-ligase (ADP-forming), EC 6.3.5.3
   H2O + ATP + L-Glutamine + N-Formyl-GAR → ADP + Phosphate + L-Glutamate + H+ + 5'-Phosphoribosylformylglycinamidine  (cytosol)
   Genes: 1624__SBML_DOTESBML_DOT__peg_._790 and 1624__SBML_DOTESBML_DOT__peg_._791 and 1624__SBML_DOTESBML_DOT__peg_._792

20. 2-(Formamido)-N1-(5-phosphoribosyl)acetamidine cyclo-ligase (ADP-forming), EC 6.3.3.1
   ATP + 5'-Phosphoribosylformylglycinamidine ⇌ ADP + Phosphate + H+ + AIR  (cytosol)
   Genes: 1624__SBML_DOTESBML_DOT__peg_._794 or 1624__SBML_DOTESBML_DOT__peg_._794

21. IMP 1,2-hydrolase (decyclizing), EC 2.1.2.3, 3.5.4.10
   H2O + IMP ⇌ FAICAR  (cytosol)
   Genes: 1624__SBML_DOTESBML_DOT__peg_._796 and 1624__SBML_DOTESBML_DOT__peg_._796

22. IMP:NAD+ oxidoreductase, EC 1.1.1.205
   H2O + NAD + IMP ⇌ NADH + H+ + XMP  (cytosol)
   Genes: 1624__SBML_DOTESBML_DOT__peg_._1660

23. Xanthosine-5'-phosphate:ammonia ligase (AMP-forming), EC 6.3.4.1, 6.3.5.2
   ATP + NH3 + XMP → PPi + AMP + 3 H+ + GMP  (cytosol)

24. ATP:GMP phosphotransferase, EC 2.7.4.8
   ATP + H+ + GMP ⇌ ADP + GDP  (cytosol)
   Genes: 1624__SBML_DOTESBML_DOT__peg_._735 or 1624__SBML_DOTESBML_DOT__peg_._735

25. IMP:diphosphate phospho-D-ribosyltransferase, EC 2.4.2.8
   PRPP + HYXN → PPi + H+ + IMP  (cytosol)
   Genes: 1624__SBML_DOTESBML_DOT__peg_._1580

26. XMP:pyrophosphate phosphoribosyltransferase, EC 2.4.2.22, 2.4.2.8
   PRPP + XAN → PPi + H+ + XMP  (cytosol)
   Genes: 1624__SBML_DOTESBML_DOT__peg_._1580 or 1624__SBML_DOTESBML_DOT__peg_._1479

27. Adenine aminohydrolase, EC 3.5.4.2
   H2O + H+ + Adenine → NH3 + HYXN  (cytosol)
   Genes: 1624__SBML_DOTESBML_DOT__peg_._1130

28. AMP:diphosphate phospho-D-ribosyltransferase, EC 2.4.2.7, 2.4.2.8
   PRPP + Adenine → PPi + AMP + H+  (cytosol)
   Genes: 1624__SBML_DOTESBML_DOT__peg_._1287

29. 5-phosphoribosylamine:diphosphate phospho-alpha-D-ribosyltransferase (glutamate-amidating), EC 2.4.2.14
   H2O + L-Glutamine + PRPP → PPi + L-Glutamate + H+ + 5-Phosphoribosylamine  (cytosol)
   Genes: 1624__SBML_DOTESBML_DOT__peg_._793

30. 5-Phospho-D-ribosylamine:glycine ligase (ADP-forming), EC 6.3.4.13
   ATP + Glycine + 5-Phosphoribosylamine → ADP + Phosphate + H+ + GAR  (cytosol)
   Genes: 1624__SBML_DOTESBML_DOT__peg_._797

31. ATP:GDP phosphotransferase, EC 2.7.4.6
   ATP + GDP ⇌ ADP + GTP  (cytosol)
   Genes: 1624__SBML_DOTESBML_DOT__peg_._70

32. 1-(5-Phosphoribosyl)-5-amino-4-carboxyimidazole:L-aspartate ligase (ADP-forming), EC 6.3.2.6
   ATP + L-Aspartate + 5'-Phosphoribosyl-4-carboxy-5-aminoimidazole → ADP + Phosphate + H+ + SAICAR  (cytosol)
   Genes: 1624__SBML_DOTESBML_DOT__peg_._789 or 1624__SBML_DOTESBML_DOT__peg_._794

33. ATP:IDP phosphotransferase, EC 2.7.4.6
   ATP + IDP ⇌ ADP + ITP  (cytosol)
   Genes: 1624__SBML_DOTESBML_DOT__peg_._70

34. ADPribose ribophosphohydrolase, EC 3.6.1.-, 3.6.1.13, 3.6.1.21
   H2O + ADPribose → AMP + 2 H+ + ribose-5-phosphate  (cytosol)
   Genes: 1624__SBML_DOTESBML_DOT__peg_._940

35. ATP:deoxyadenosine 5'-phosphotransferase, EC 2.7.1.76
   ATP + Deoxyadenosine ⇌ ADP + H+ + dAMP  (cytosol)
   Genes: (1624__SBML_DOTESBML_DOT__peg_._1885 or 1624__SBML_DOTESBML_DOT__peg_._641) and (1624__SBML_DOTESBML_DOT__peg_._1885 or 1624__SBML_DOTESBML_DOT__peg_._641)

36. ATP:dAMP phosphotransferase, EC 2.7.4.11, 2.7.4.3
   ATP + H+ + dAMP ⇌ ADP + dADP  (cytosol)
   Genes: 1624__SBML_DOTESBML_DOT__peg_._1622

37. ATP:dADP phosphotransferase, EC 2.7.4.6
   ATP + dADP ⇌ ADP + dATP  (cytosol)
   Genes: 1624__SBML_DOTESBML_DOT__peg_._70

38. 2'-Deoxyadenosine 5'-diphosphate:oxidized-thioredoxin 2'-oxidoreductase, EC 1.17.4.1
   ADP + trdrd → H2O + dADP + trdox  (cytosol)
   Genes: 1624__SBML_DOTESBML_DOT__peg_._1413 and 1624__SBML_DOTESBML_DOT__peg_._1414 and 1624__SBML_DOTESBML_DOT__peg_._1415

39. ATP:GTP 3'-diphosphotransferase, EC 2.7.6.5
   ATP + GTP ⇌ AMP + 2 H+ + Guanosine 5'-triphosphate,3'-diphosphate  (cytosol)
   Genes: 1624__SBML_DOTESBML_DOT__peg_._899 or 1624__SBML_DOTESBML_DOT__peg_._1475

40. ATP:adenosine 5'-phosphotransferase, EC 2.7.1.20, 2.7.1.74
   ATP + Adenosine ⇌ ADP + AMP + H+  (cytosol)
   Genes: 1624__SBML_DOTESBML_DOT__peg_._617

41. 2'-Deoxyguanosine 5'-diphosphate:oxidized-thioredoxin 2'-oxidoreductase, EC 1.17.4.1
   GDP + trdrd → H2O + dGDP + trdox  (cytosol)
   Genes: 1624__SBML_DOTESBML_DOT__peg_._1413 and 1624__SBML_DOTESBML_DOT__peg_._1414 and 1624__SBML_DOTESBML_DOT__peg_._1415

42. 5-Hydroxyisourate amidohydrolase, EC 3.5.2.17
   H2O + 5-Hydroxyisourate → H+ + 5-Hydroxy-2-oxo-4-ureido-2,5-dihydro-1H-imidazole-5-carboxylate  (cytosol)
   Genes: 1624__SBML_DOTESBML_DOT__peg_._255

43. rxn04457
   5-Hydroxy-2-oxo-4-ureido-2,5-dihydro-1H-imidazole-5-carboxylate → CO2 + (R)-Allantoin  (cytosol)

44. 2'-Deoxyadenosine 5'-triphosphate:oxydized-thioredoxin 2'-oxidoreductase, EC 1.17.4.2
   ATP + trdrd → H2O + dATP + trdox  (cytosol)
   Genes: 1624__SBML_DOTESBML_DOT__peg_._1514

Genes: 1624__SBML_DOTESBML_DOT__peg_._1580, 1624__SBML_DOTESBML_DOT__peg_._1606, 1624__SBML_DOTESBML_DOT__peg_._312, 1624__SBML_DOTESBML_DOT__peg_._644, 1624__SBML_DOTESBML_DOT__peg_._899, 1624__SBML_DOTESBML_DOT__peg_._1338, 1624__SBML_DOTESBML_DOT__peg_._1622, 1624__SBML_DOTESBML_DOT__peg_._1130, 1624__SBML_DOTESBML_DOT__peg_._1514, 1624__SBML_DOTESBML_DOT__peg_._1885, 1624__SBML_DOTESBML_DOT__peg_._641, 1624__SBML_DOTESBML_DOT__peg_._895, 1624__SBML_DOTESBML_DOT__peg_._1287, 1624__SBML_DOTESBML_DOT__peg_._793, 1624__SBML_DOTESBML_DOT__peg_._70, 1624__SBML_DOTESBML_DOT__peg_._1955, 1624__SBML_DOTESBML_DOT__peg_._735, 1624__SBML_DOTESBML_DOT__peg_._789, 1624__SBML_DOTESBML_DOT__peg_._794, 1624__SBML_DOTESBML_DOT__peg_._1479, 1624__SBML_DOTESBML_DOT__peg_._796, 1624__SBML_DOTESBML_DOT__peg_._940, 1624__SBML_DOTESBML_DOT__peg_._797, 1624__SBML_DOTESBML_DOT__peg_._1413, 1624__SBML_DOTESBML_DOT__peg_._1414, 1624__SBML_DOTESBML_DOT__peg_._1415, 1624__SBML_DOTESBML_DOT__peg_._1475, 1624__SBML_DOTESBML_DOT__peg_._1660, 1624__SBML_DOTESBML_DOT__peg_._790, 1624__SBML_DOTESBML_DOT__peg_._791, 1624__SBML_DOTESBML_DOT__peg_._792, 1624__SBML_DOTESBML_DOT__peg_._617, 1624__SBML_DOTESBML_DOT__peg_._255, 1624__SBML_DOTESBML_DOT__peg_._795